A KEGG organism pathway
Organism: Candidatus Liberibacter asiaticus Ishi-1 (Prokaryotes > Bacteria > Alphaproteobacteria > Liberibacter)
Genes are placed on KEGG's reference pathway by orthology. The organism may not use every step.
Only part of this genome's gene assignments is listed here.

Genes
  ligA (CGUJ_05395): NAD-dependent DNA ligase LigA [K01972; EC 6.5.1.2]
  dnaB (CGUJ_01085): replicative DNA helicase [K02314; EC 5.6.2.3]
  dnaG (CGUJ_03645): DNA primase [K02316; EC 2.7.7.101]
  dnaE (CGUJ_03631): DNA polymerase III subunit alpha [K02337; EC 2.7.7.7]
  dnaA (CGUJ_01695): DNA polymerase III subunit beta [K02338; EC 2.7.7.7]
  CGUJ_01380: DNA polymerase III subunit chi [K02339; EC 2.7.7.7]
  holA (CGUJ_03475): DNA polymerase III subunit delta [K02340; EC 2.7.7.7]
  holB (CGUJ_00510): DNA polymerase III subunit delta' [K02341; EC 2.7.7.7]
  dnaQ (CGUJ_03545): DNA polymerase III subunit epsilon [K02342; EC 2.7.7.7]
  CGUJ_03274: DNA polymerase III subunits gamma and tau [K02343; EC 2.7.7.7]
  CGUJ_00330: single-strand binding protein [K03111]
  rnhA (CGUJ_03435): ribonuclease H [K03469; EC 3.1.26.4]
  rnhB (CGUJ_04890): ribonuclease HII [K03470; EC 3.1.26.4]

The pathway described above: DNA replication - Candidatus Liberibacter asiaticus Ishi-1
KEGG pathway lat03030
Class: Genetic Information Processing > Replication and repair

A complex network of interacting proteins and enzymes is required for DNA replication. Generally, DNA replication follows a multistep enzymatic pathway. At the DNA replication fork, a DNA helicase (DnaB or MCM complex) precedes the DNA synthetic machinery and unwinds the duplex parental DNA in cooperation with the SSB or RPA. On the leading strand, replication occurs continuously in a 5 to 3 direction, whereas on the lagging strand, DNA replication occurs discontinuously by synthesis and joining of short Okazaki fragments. In prokaryotes, the leading strand replication apparatus consists of a DNA polymerase (pol III core), a sliding clamp (beta), and a clamp loader (gamma delta complex). The DNA primase (DnaG) is needed to form RNA primers. Normally, during replication of the lagging-strand DNA template, an RNA primer is removed either by an RNase H or by the 5 to 3 exonuclease activity of DNA pol I, and the DNA ligase joins the Okazaki fragments. In eukaryotes, three DNA polymerases (alpha, delta, and epsilon) have been identified. DNA primase forms a permanent complex with DNA polymerase alpha. PCNA and RFC function as a clamp and a clamp loader. FEN 1 and RNase H1 remove the RNA from the Okazaki fragments and DNA ligase I joins the DNA.
